1812935.7 (emmamglass/ProbioticsAndWomensHealth): Valine, leucine and isoleucine biosynthesis
Organism: Enterobacter roggenkampii
17 reactions and 20 genes.
The model file names no subsystems; reactions are grouped by the subsystem or pathway that their identifiers have in BiGG, VMH, KEGG or MetaCyc, so a group may be only a fragment of its pathway.
Identifiers like ern:BFV67_15355 are KEGG genes, often of other species, which seem to stand in for this genome's matching genes.

1. Valine--Pyruvate Aminotransferase, EC 2.6.1.66
   L-Valine + Pyruvate ⇌ 3-Methyl-2-oxobutanoate + L-Alanine  (cytosol)
   Genes: ern:BFV67_15355 or lhk:LHK_02491 or ern:BFV67_00755

2. 2-Isopropylmalate Synthase, EC 2.3.3.13, 4.1.3.12
   H2O + Acetyl-CoA + 3-Methyl-2-oxobutanoate → CoA + H+ + 2-Isopropylmalate  (cytosol)
   Genes: cbe:Cbei_2175 or ern:BFV67_03430 or rto:RTO_21930 or ern:BFV67_17135

3. Isopropylmalate Isomerase, EC 4.2.1.33
   2-Isopropylmalate ⇌ H2O + 2-Isopropylmaleate  (cytosol)
   Genes: ern:BFV67_03415 or ern:BFV67_03420

4. Isopropylmalate Isomerase, EC 4.2.1.33
   3-Isopropylmalate ⇌ 2-Isopropylmaleate + H2O  (cytosol)
   Genes: ern:BFV67_03415 or ern:BFV67_03420

5. (S)-2-acetolactate pyruvate-lyase (carboxylating), EC 2.2.1.6, 4.1.3.18
   2 Pyruvate + H+ → CO2 + (2S)-2-hydroxy-2-methyl-3-oxobutanoate  (cytosol)
   Genes: ern:BFV67_00145 or enc:ECL_05013 or ern:BFV67_03440 or enc:ECL_00875 or rub:GBA63_11955 or ern:BFV67_21425 or ern:BFV67_05330 or ern:BFV67_00150

6. (R)-2,3-Dihydroxy-3-methylbutanoate:NADP+ oxidoreductase (isomerizing), EC 1.1.1.86
   NADPH + H+ + (2S)-2-hydroxy-2-methyl-3-oxobutanoate ⇌ NADP + (2R)-2,3-dihydroxy-3-methylbutanoate  (cytosol)
   Genes: ern:BFV67_21395

7. (R)-2,3-Dihydroxy-3-methylbutanoate hydro-lyase, EC 4.2.1.9
   (2R)-2,3-dihydroxy-3-methylbutanoate → H2O + 3-Methyl-2-oxobutanoate  (cytosol)
   Genes: ern:BFV67_21410

8. (S)-2-Acetolactate methylmutase, EC 1.1.1.86, 5.4.99.3
   (2S)-2-hydroxy-2-methyl-3-oxobutanoate ⇌ 2-Oxo-3-hydroxyisovalerate  (cytosol)
   Genes: ern:BFV67_21395

9. (R)-2,3-Dihydroxy-3-methylbutanoate:NADP+ oxidoreductase, EC 1.1.1.86
   NADP + 2,3-Dihydroxy-isovalerate ⇌ NADPH + H+ + 2-Oxo-3-hydroxyisovalerate  (cytosol)
   Genes: ern:BFV67_21395

10. Dihydroxy-Acid Dehydratase, EC 4.2.1.9
   2,3-Dihydroxy-3-methylvalerate → 3MOP + H2O  (cytosol)
   Genes: ern:BFV67_21410

11. (R)-2-Methylmalate Hydro-Lyase, EC 4.2.1.35
   D-Citramalate ⇌ H2O + Citraconate  (cytosol)
   Genes: ern:BFV67_03415 or ern:BFV67_03420

12. 2-methylmaleate hydratase
   Citraconate + H2O ⇌ D-erythro-3-Methylmalate  (cytosol)
   Genes: ern:BFV67_03415 or ern:BFV67_03420

13. (2R,3S)-3-methylmalate:NAD+ oxidoreductase, EC 1.1.1.85
   NAD + D-erythro-3-Methylmalate → NADH + CO2 + 2-Oxobutyrate  (cytosol)
   Genes: ern:BFV67_03425

14. Acetolactate Synthase, EC 2.2.1.6
   Pyruvate + H+ + 2-Oxobutyrate ⇌ CO2 + 2-Aceto-2-hydroxybutanoate  (cytosol)
   Genes: ern:BFV67_00145 or enc:ECL_05013 or ern:BFV67_03440 or enc:ECL_00875 or rub:GBA63_11955 or ern:BFV67_21425 or ern:BFV67_05330 or ern:BFV67_00150

15. (S)-2-Aceto-2-hydroxybutanoate:NADP+ oxidoreductase (isomerizing), EC 1.1.1.86, 5.4.99.3
   2-Aceto-2-hydroxybutanoate ⇌ (R)-3-Hydroxy-3-methyl-2-oxopentanoate  (cytosol)
   Genes: ern:BFV67_21395

16. (R)-2,3-Dihydroxy-3-methylpentanoate:NADP+ oxidoreductase, EC 1.1.1.86
   NADP + 2,3-Dihydroxy-3-methylvalerate ⇌ NADPH + H+ + (R)-3-Hydroxy-3-methyl-2-oxopentanoate  (cytosol)
   Genes: ern:BFV67_21395

17. (2R,3S)-3-isopropylmalate:NAD+ oxidoreductase, EC 1.1.1.85
   NAD + 3-Isopropylmalate ⇌ 2-isopropyl-3-oxosuccinate + NADH + H+  (cytosol)
   Genes: ern:BFV67_03425

Genes: ern:BFV67_15355, lhk:LHK_02491, ern:BFV67_00755, ern:BFV67_00145, enc:ECL_05013, ern:BFV67_03440, enc:ECL_00875, rub:GBA63_11955, ern:BFV67_21425, ern:BFV67_05330, ern:BFV67_00150, ern:BFV67_21410, ern:BFV67_03415, ern:BFV67_03420, cbe:Cbei_2175, ern:BFV67_03430, rto:RTO_21930, ern:BFV67_17135, ern:BFV67_21395, ern:BFV67_03425